Cardiolipin Biosynthesis CL(a-13:0/a-17:0/a-25:0/18:2(9Z,11Z)) (SMP0044379, PW045283)

Organism: Homo sapiens
Category: Disease

Description
Cardiolipin (CL) is an important component of the inner mitochondrial membrane where it constitutes about 20% of the total lipid composition. It is essential for the optimal function of numerous enzymes that are involved in mitochondrial energy metabolism. (Wikipedia) Cardiolipin biosynthesis occurs mainly in the mitochondria, but there also exists an alternative synthesis route for CDP-diacylglycerol that takes place in the endoplasmic reticulum. This second route may supplement this pathway. All membrane-localized enzymes are coloured dark green in the image. First, dihydroxyacetone phosphate (or glycerone phosphate) from glycolysis is used by the cytosolic enzyme glycerol-3-phosphate dehydrogenase [NAD(+)] to synthesize sn-glycerol 3-phosphate. Second, the mitochondrial outer membrane enzyme glycerol-3-phosphate acyltransferase esterifies an acyl-group to the sn-1 position of sn-glycerol 3-phosphate to form 1-acyl-sn-glycerol 3-phosphate (lysophosphatidic acid or LPA). Third, the enzyme 1-acyl-sn-glycerol-3-phosphate acyltransferase converts LPA into phosphatidic acid (PA or 1,2-diacyl-sn-glycerol 3-phosphate) by esterifying an acyl-group to the sn-2 position of the glycerol backbone. PA is then transferred to the inner mitochondrial membrane to continue cardiolipin synthesis. Fourth, magnesium-dependent phosphatidate cytidylyltransferase catalyzes the conversion of PA into CDP-diacylglycerol. Fifth, CDP-diacylglycerol--glycerol-3-phosphate 3-phosphatidyltransferase synthesizes phosphatidylglycerophosphate (PGP). Sixth, phosphatidylglycerophosphatase and protein-tyrosine phosphatase dephosphorylates PGP to form phosphatidylglycerol (PG). Last, cardiolipin synthase catalyzes the synthesis of cardiolipin by transferring a phosphatidyl group from a second CDP-diacylglycerol to PG. It requires a divalent metal cation cofactor. Newly synthesized cardiolipins undergo remodeling, a process carried out by the enzyme tafazzin. A mutated tafazzin gene disrupts this post-synthetic remodeling and causes Barth syndrome (BTHS), an X-linked human disease (PMID: 16973164). BTHS patients seem to lack acyl specificity and consequently, many potential cardiolipin species can exist (PMID: 16226238).

Steps
1. NADH + Dihydroxyacetone phosphate + Hydrogen Ion => NAD + Glycerol 3-phosphate; catalysed by Glycerol-3-phosphate dehydrogenase [NAD(+)], cytoplasmic (GPD1)
2. Anteisotridecanoyl-CoA + Glycerol 3-phosphate => Coenzyme A + LPA(a-13:0/0:0); catalysed by Glycerol-3-phosphate acyltransferase 1, mitochondrial (GPAM)
3. Anteisoheptadecanoyl-CoA + LPA(a-13:0/0:0) => Coenzyme A + PA(a-13:0/a-17:0); catalysed by 1-acyl-sn-glycerol-3-phosphate acyltransferase epsilon (AGPAT5)
4. Cytidine triphosphate + PA(a-13:0/a-17:0) => CDP-DG(a-13:0/a-17:0) + Pyrophosphate; catalysed by Phosphatidate cytidylyltransferase 2 (CDS2); EC 2.7.7.41
5. CDP-DG(a-13:0/a-17:0) + Glycerol 3-phosphate => Cytidine monophosphate + PGP(a-13:0/a-17:0); catalysed by CDP-diacylglycerol--glycerol-3-phosphate 3-phosphatidyltransferase, mitochondrial (PGS1); EC 2.7.8.5
6. Water + PGP(a-13:0/a-17:0) => PG(a-13:0/a-17:0) + Phosphate; catalysed by Phosphatidylglycerophosphatase and protein-tyrosine phosphatase 1 (PTPMT1)
7. PG(a-13:0/a-17:0) + CDP-DG(a-25:0/18:2(9Z,11Z)) => Cytidine monophosphate + CL(a-13:0/a-17:0/a-25:0/18:2(9Z,11Z)); catalysed by Cardiolipin synthase (CRLS1)

Linked pathways
Glycolysis via Dihydroxyacetone phosphate

Proteins
Phosphatidate cytidylyltransferase 2 (CDS2, O95674); Cardiolipin synthase (CRLS1, Q9UJA2); CDP-diacylglycerol--glycerol-3-phosphate 3-phosphatidyltransferase, mitochondrial (PGS1, Q32NB8); Glycerol-3-phosphate acyltransferase 1, mitochondrial (GPAM, Q9HCL2); Glycerol-3-phosphate dehydrogenase [NAD(+)], cytoplasmic (GPD1, P21695); Phosphatidylglycerophosphatase and protein-tyrosine phosphatase 1 (PTPMT1, Q8WUK0); 1-acyl-sn-glycerol-3-phosphate acyltransferase epsilon (AGPAT5, Q9NUQ2)

Metabolites
Anteisoheptadecanoyl-CoA; Anteisotridecanoyl-CoA; CDP-DG(a-13:0/a-17:0); CDP-DG(a-25:0/18:2(9Z,11Z)); CL(a-13:0/a-17:0/a-25:0/18:2(9Z,11Z)); Coenzyme A; Cytidine monophosphate; Cytidine triphosphate; Dihydroxyacetone phosphate; Glycerol 3-phosphate; Hydrogen Ion; LPA(a-13:0/0:0); NAD; NADH; PA(a-13:0/a-17:0); PG(a-13:0/a-17:0); PGP(a-13:0/a-17:0); Phosphate; Pyrophosphate; Water

References
PMID 16678169, PMID 21173190, PMID 22409430, PMID 18238778, PMID 16460752, PMID 24549054, PMID 7772607, PMID 14702039, PMID 17974005